No description (dengxiao01/model_contorl): Tryptophan metabolism
Organism: Pseudomonas aeruginosa PAO1
3 reactions and 3 genes.
The model file names no subsystems; reactions are grouped by the subsystem or pathway that their identifiers have in BiGG, VMH, KEGG or MetaCyc, so a group may be only a fragment of its pathway.

1. mnxr153575, EC 3.5.1.9
   H(+) + formate + L-kynurenine <=> N-formyl-L-kynurenine + H2O  (generic compartment 1)
   Genes: kynB;PA2081
   Rhea 13009, 13010; KEGG R01959; MetaNetX MNXR153575

2. mnxr146593, EC 1.13.11.11, 1.13.11.52
   N-formyl-L-kynurenine <=> O2 + L-tryptophan  (generic compartment 1)
   Genes: kynA;PA2579
   Rhea 24536, 24537; KEGG R00678; MetaNetX MNXR146593

3. mnxr190494, EC 2.3.1.16, 2.3.1.38, 2.3.1.9
   acetoacetyl-CoA + CoA <=> 2 acetyl-CoA  (generic compartment 1)
   Genes: atoB;PA2001
   Rhea 21036, 21037; KEGG R00238; MetaNetX MNXR190494

Genes: kynA;PA2579, kynB;PA2081, atoB;PA2001